Alternate Carbon Metabolism in an organism or community that the file does not name
Subsystem of bin.8.strict (franciscozorrilla/metaGEM), a genome-scale metabolic model of an organism or community that the file does not name. It holds 28 reactions and 14 genes.
The model file names no subsystems; reactions are grouped by the subsystem or pathway that their identifiers have in BiGG, VMH, KEGG or MetaCyc, so a group may be only a fragment of its pathway.

1. S-Propane-1,2-diol facilitated transport (12PPDt)
   (S)-Propane-1,2-diol [extracellular space] ⇌ (S)-Propane-1,2-diol [cytosol]

2. Lacaldehyde reductase (S-propane-1,2-diol forming) (LCARS), EC 1.1.1.77
   H+ + L-Lactaldehyde + NADH ⇌ (S)-Propane-1,2-diol + NAD+  (cytosol)
   Genes: NODE_24_length_30131_cov_8_026134

3. N-acetylglucosamine-6-phosphate deacetylase (AGDC), EC 3.5.1.25
   N-Acetyl-D-glucosamine 6-phosphate + H2O → Acetate + D-Glucosamine 6-phosphate  (cytosol)

4. Glucosamine-6-phosphate deaminase (G6PDA), EC 3.5.99.6
   D-Glucosamine 6-phosphate + H2O → D-Fructose 6-phosphate + Ammonium  (cytosol)

5. L-arabinose isomerase (ARAI), EC 5.3.1.4
   L-Arabinose ⇌ L-Ribulose  (cytosol)
   Genes: NODE_67_length_9463_cov_7_285395

6. L-ribulokinase (L-ribulose) (RBK_L1), EC 2.7.1.16
   ATP + L-Ribulose → ADP + H+ + L-Ribulose 5-phosphate  (cytosol)
   Genes: NODE_82_length_5012_cov_6_376639

7. L-ribulose-phosphate 4-epimerase (RBP4E), EC 5.1.3.4
   L-Ribulose 5-phosphate ⇌ D-Xylulose 5-phosphate  (cytosol)

8. Beta-fructofuranosidase (FFSD), EC 3.2.1.26
   H2O + Sucrose 6-phosphate → D-Fructose + D-Glucose 6-phosphate  (cytosol)
   Genes: NODE_31_length_25953_cov_6_645764

9. Hexokinase (D-fructose:ATP) (HEX7), EC 2.7.1.4
   ATP + D-Fructose → ADP + D-Fructose 6-phosphate + H+  (cytosol)

10. Xylose isomerase (XYLI2), EC 5.3.1.5
   D-Glucose ⇌ D-Fructose  (cytosol)
   Genes: NODE_22_length_32312_cov_7_654804

11. Phosphoglucomutase (PGMT), EC 5.4.2.5
   D-Glucose 1-phosphate ⇌ D-Glucose 6-phosphate  (cytosol)
   Genes: NODE_46_length_15992_cov_7_732196 or NODE_69_length_8873_cov_8_263665

12. A-galactosidase (melibiose) (GALS3), EC 3.2.1.22
   H2O + Melibiose → D-Galactose + D-Glucose  (cytosol)
   Genes: NODE_129_length_1417_cov_2_664464

13. Galactokinase (GALKr), EC 2.7.1.6
   ATP + D-Galactose ⇌ ADP + Alpha-D-Galactose 1-phosphate + H+  (cytosol)
   Genes: NODE_20_length_34113_cov_7_299313

14. UDPglucose--hexose-1-phosphate uridylyltransferase (UGLT), EC 2.7.7.12
   Alpha-D-Galactose 1-phosphate + UDPglucose ⇌ D-Glucose 1-phosphate + UDPgalactose  (cytosol)

15. UDPglucose 4-epimerase (UDPG4E), EC 5.1.3.2
   UDPglucose ⇌ UDPgalactose  (cytosol)

16. B-galactosidase (LACZ), EC 3.2.1.23
   H2O + Lactose → D-Galactose + D-Glucose  (cytosol)
   Genes: NODE_21_length_32504_cov_9_329625 or NODE_86_length_4706_cov_9_144700 or NODE_92_length_3903_cov_5_241684

17. Maltodextrin glucosidase (maltoheptaose) (MLTG5), EC 3.2.1.20
   H2O + Maltoheptaose → D-Glucose + Maltohexaose  (cytosol)
   Genes: NODE_52_length_13537_cov_7_431093

18. Maltodextrin glucosidase (maltohexaose) (MLTG4), EC 3.2.1.20
   H2O + Maltohexaose → D-Glucose + Maltopentaose  (cytosol)
   Genes: NODE_52_length_13537_cov_7_431093

19. Maltodextrin glucosidase (maltopentaose) (MLTG3), EC 3.2.1.74
   H2O + Maltopentaose → D-Glucose + Maltotetraose  (cytosol)
   Genes: NODE_52_length_13537_cov_7_431093

20. Maltodextrin glucosidase (maltotetraose) (MLTG2)
   H2O + Maltotetraose → D-Glucose + Maltotriose  (cytosol)
   Genes: NODE_52_length_13537_cov_7_431093

21. Maltodextrin glucosidase (maltotriose) (MLTG1), EC 3.2.1.20
   H2O + Maltotriose → D-Glucose + Maltose  (cytosol)
   Genes: NODE_52_length_13537_cov_7_431093

22. 2-Oxobutanoate formate lyase (OBTFL), EC 2.3.1.54
   2-Oxobutanoate + CoA → Formate + Propanoyl-CoA  (cytosol)
   Genes: NODE_45_length_17449_cov_5_768771

23. Pyruvate synthase (POR3b)
   2-Oxobutanoate + CoA + Ferredoxin (oxidized form 4:2) ⇌ CO2 + H+ + Propanoyl-CoA + Ferredoxin (reduced form 4:2)  (cytosol)

24. Sucrose hydrolyzing enzyme (SUCR), EC 3.2.1.48
   H2O + Sucrose → D-Fructose + D-Glucose  (cytosol)
   Genes: NODE_31_length_25953_cov_6_645764 or NODE_52_length_13537_cov_7_431093

25. Xylose isomerase (XYLI1), EC 5.3.1.5
   D-Xylose ⇌ D-Xylulose  (cytosol)
   Genes: NODE_22_length_32312_cov_7_654804

26. Xylulokinase (XYLK), EC 2.7.1.17
   ATP + D-Xylulose → ADP + H+ + D-Xylulose 5-phosphate  (cytosol)

27. Arginine deiminase (ARGDr), EC 3.5.3.6
   L-Arginine + H2O → L-Citrulline + Ammonium  (cytosol)

28. Methylmalonyl-CoA mutase (MMM)
   Succinyl-CoA → (S)-Methylmalonyl-CoA  (cytosol)